# Dioxin degradation - Mycobacteroides abscessus subsp. massiliense GO 06
KEGG pathway mmv00621
Organism: Mycobacteroides abscessus subsp. massiliense GO 06 (Prokaryotes > Bacteria > Actinomycetota > Mycobacteroides)
The steps and any description are KEGG's general ones. This genome's genes are matched to them by orthology.
Class: Metabolism > Xenobiotics biodegradation and metabolism

Dioxins and dioxin-like compounds, including PCDDs, PCDFs and PCBs, are persistent organic pollutants (POPs) that are resistant to environmental degradation. However, POPs can be degraded by certain microorganisms with acquisition of a novel set of enzymes, such as biphenyl degradation by Paraburkholderia xenovorans LB400 involving four novel enzymes encoded in operon-like structures. DDT, another POP, and carbazol are also known to be degraded in similar pathways.

Reactions:
  2-Hydroxy-2,4-pentadienoate => 4-Hydroxy-2-oxopentanoate. 2-Hydroxy-2,4-pentadienoate + H2O <=> 4-Hydroxy-2-oxopentanoate (R02601, EC 4.2.1.80). Catalysed by 2-keto-4-pentenoate hydratase: MYCMA_0324.
  4-Hydroxy-2-oxopentanoate => Pyruvate + Acetaldehyde. Acetaldehyde + Pyruvate <=> 4-Hydroxy-2-oxopentanoate (R00750, EC 4.1.3.39). Catalysed by 4-hydroxy 2-oxovalerate aldolase: MYCMA_0326.
  Acetaldehyde => Acetyl-CoA. Acetaldehyde + CoA + NAD+ <=> Acetyl-CoA + NADH + H+ (R00228, EC 1.2.1.10). Catalysed by acetaldehyde dehydrogenase: MYCMA_0325.
